Glycine, serine and threonine metabolism in an organism or community that the file does not name
Subsystem of SRR9220459.asm1 (Gibbons-Lab/2021_microbiome_course_data), a genome-scale metabolic model of an organism or community that the file does not name. It holds 5 reactions and 5 genes.
The model file names no subsystems; reactions are grouped by the subsystem or pathway that their identifiers have in BiGG, VMH, KEGG or MetaCyc, so a group may be only a fragment of its pathway.

- Choline + Nicotinamide adenine dinucleotide phosphate -> Betaine aldehyde + H+ + Nicotinamide adenine dinucleotide phosphate - reduced in the cytosol. CHOLD3, encoded by k141_300_33 or k141_454_66.
- Betaine aldehyde + H2O + Nicotinamide adenine dinucleotide -> Glycine betaine + 2 H+ + Nicotinamide adenine dinucleotide - reduced in the cytosol. Betaine-aldehyde dehydrogenase (EC 1.2.1.8), no gene assigned. Rhea 15305, 15306; KEGG R02565; MetaNetX MNXR96237.
- 2-Oxobutanoate + Coenzyme A + Nicotinamide adenine dinucleotide -> CO2 + Nicotinamide adenine dinucleotide - reduced + Propanoyl-CoA in the cytosol. 2-Oxobutanoate dehydrogenase, cytosolic, encoded by k141_212_22. Rhea 33223, 33224; MetaNetX MNXR102133.
- L-Serine <-> D-Serine in the cytosol. Serine racemase (EC 5.1.1.10, 5.1.1.18), encoded by k141_422_96. Rhea 10980, 10981; KEGG R00589; MetaNetX MNXR104348.
- L-Serine -> H+ + Ammonia + Pyruvate in the cytosol. L-serine ammonia-lyase (EC 4.3.1.15, 4.3.1.17, 4.3.1.19), encoded by k141_140_24. Rhea 19169, 19170; KEGG R00220, R00223; MetaNetX MNXR104339.

Genes: k141_300_33, k141_454_66, k141_212_22, k141_422_96, k141_140_24